One subsystem of Path2Models BMID000000141318, a genome-scale metabolic model of Rickettsia prowazekii str. BuV67-CWPP: 2 reactions and 1 gene.
The model assigns no subsystems; reactions are grouped by the KEGG pathway of their KEGG reaction, so a group may be only a fragment of its pathway. Arrows are two-way because the pipeline did not curate directions.

1. 3'-Phospho-5'-adenylyl sulfate 3'-phosphohydrolase, EC 3.1.3.7
   H2O + 3'-phosphoadenosine-5'-phosphosulfate ⇌ adenosine 5'-phosphosulfate + phosphate  (intracellular)
   Genes: MA1_01440

2. ATP:adenylylsulfate 3'-phosphotransferase, EC 2.7.1.25
   H(+) + 3'-phosphoadenosine-5'-phosphosulfate + ADP ⇌ adenosine 5'-phosphosulfate + ATP  (intracellular)
   Genes: MA1_01440

Subsystem: Sulfur metabolism